One subsystem of filtered-Reactions.tbl (DriesClose/Validation-PaRMMoSaHN), a genome-scale metabolic model of an organism or community that the file does not name: 4 reactions and 1 gene.

1. rxn03391, EC 2.1.1.201
   S-Adenosyl-L-methionine + 2-Hexaprenyl-6-methoxy-1,4-benzoquinone => H+ + S-Adenosyl-homocysteine + 2-Hexaprenyl-3-methyl-6-methoxy-1,4-benzoquinone  (cytosol)
   Genes: KDHFCO_03975
   KEGG R04983; MetaNetX MNXR109269

2. rxn03397_c0, EC 2.1.1.201
   S-Adenosyl-L-methionine + 2-Octaprenyl-6-methoxy-1,4-benzoquinone => H+ + S-Adenosyl-homocysteine + 2-Octaprenyl-3-methyl-6-methoxy-1,4-benzoquinone  (cytosol)
   Genes: KDHFCO_03975
   KEGG R04990; MetaNetX MNXR105158

3. 2-Octaprenyl-6-methoxy-benzoquinol methylase, EC 2.1.1.201
   S-Adenosyl-L-methionine + 2-Octaprenyl-6-methoxy-1,4-benzoquinol => H+ + S-Adenosyl-homocysteine + 2-Octaprenyl3-methyl-6-methoxy- 1,4-benzoquinol  (cytosol)
   Genes: KDHFCO_03975

4. R08774, EC 2.1.1.201
   S-Adenosyl-L-methionine + 2-Polyprenyl-6-methoxy-1,4-benzoquinone => H+ + S-Adenosyl-homocysteine + 2-Polyprenyl-3-methyl-6-methoxy-1,4-benzoquinone  (cytosol)
   Genes: KDHFCO_03975

Subsystem: ubiquinol-10 biosynthesis (prokaryotic)